gluconeogenesis I in Faecalibacterium taiwanense
Subsystem of faecalibacterium_taiwanense (brovolia/bacmodel), a genome-scale metabolic model of Faecalibacterium taiwanense. It holds 24 reactions and 14 genes.

reaction | equation | compartment | EC | gene rule | PMID
(S)-malate:NAD+ oxidoreductase (decarboxylating) | NAD + L-Malate -> CO2 + Pyruvate + NADH | cytosol | 1.1.1.38 | scaffold5_size311984_84 | -
ATP:pyruvate,water phosphotransferase | H2O + Pyruvate + ATP -> Phosphate + 3 H+ + AMP + Phosphoenolpyruvate | cytosol | 2.7.9.2 | - | -
ATP:oxaloacetate carboxy-lyase (transphosphorylating;phosphoenolpyruvate-forming) | ATP + Oxaloacetate <-> CO2 + ADP + Phosphoenolpyruvate | cytosol | 4.1.1.49 | scaffold10_size101087_15 | -
2-phospho-D-glycerate hydro-lyase (phosphoenolpyruvate-forming) | 2-Phospho-D-glycerate <-> H2O + Phosphoenolpyruvate | cytosol | 4.2.1.11 | scaffold5_size311984_173 | -
(S)-Malate:NADP+ oxidoreductase(oxaloacetate-decarboxylating) | NADP + L-Malate -> CO2 + Pyruvate + NADPH | cytosol | 1.1.1.40 | scaffold5_size311984_84 | -
(S)-malate:NAD+ oxidoreductase | NAD + L-Malate <-> H+ + NADH + Oxaloacetate | cytosol | 1.1.1.37 | - | -
oxaloacetate carboxy-lyase (pyruvate-forming) | H+ + Oxaloacetate -> CO2 + Pyruvate | cytosol | 4.1.1.112 | scaffold2_size492260_151 or scaffold2_size492260_327 or scaffold3_size318724_37 or scaffold5_size311984_84 | -
D-Fructose-1,6-bisphosphate 1-phosphohydrolase | H2O + D-fructose-1,6-bisphosphate -> Phosphate + D-fructose-6-phosphate | cytosol | 3.1.3.11 | scaffold7_size177181_73 | -
D-glucose-6-phosphate aldose-ketose-isomerase | D-glucose-6-phosphate <-> D-fructose-6-phosphate | cytosol | 5.3.1.9 | scaffold1_size448814_269 or scaffold8_size144476_58 | -
beta-D-Glucose 6-phosphate ketol-isomerase | beta-D-Glucose 6-phosphate <-> D-fructose-6-phosphate | cytosol | 5.3.1.9 | scaffold1_size448814_269 or scaffold8_size144476_58 | -
D-fructose-1,6-bisphosphate D-glyceraldehyde-3-phosphate-lyase (glycerone-phosphate-forming) | D-fructose-1,6-bisphosphate <-> Glycerone-phosphate + Glyceraldehyde3-phosphate | cytosol | 4.1.2.13 | scaffold6_size222276_4 | -
D-glyceraldehyde-3-phosphate aldose-ketose-isomerase | Glyceraldehyde3-phosphate <-> Glycerone-phosphate | cytosol | 5.3.1.1 | scaffold1_size448814_360 | -
Sedoheptulose 1,7-bisphosphate D-glyceraldehyde-3-phosphate-lyase | Sedoheptulose 1,7-bisphosphate <-> Glycerone-phosphate + D-Erythrose4-phosphate | cytosol | 4.1.2.13 | scaffold6_size222276_4 | -
D-Fructose 1-phosphate D-glyceraldehyde-3-phosphate-lyase | D-fructose-1-phosphate <-> Glycerone-phosphate + D-Glyceraldehyde | cytosol | 4.1.2.13 | scaffold6_size222276_4 | -
beta-D-fructose-1,6-bisphosphate D-glyceraldehyde-3-phosphate-lyase (glycerone-phosphate-forming) | 1,6-di-O-phosphonato-beta-D-fructofuranose <-> Glycerone-phosphate + Glyceraldehyde3-phosphate | cytosol | 4.1.2.13 | scaffold6_size222276_4 | -
D-Glyceraldehyde-3-phosphate:NAD+ oxidoreductase(phosphorylating) | Phosphate + NAD + Glyceraldehyde3-phosphate <-> H+ + NADH + 1,3-Bisphospho-D-glycerate | cytosol | 1.2.1.12 | scaffold1_size448814_288 | -
ATP:3-phospho-D-glycerate 1-phosphotransferase | ATP + 3-Phosphoglycerate <-> ADP + 1,3-Bisphospho-D-glycerate | cytosol | 2.7.2.3 | scaffold1_size448814_359 | -
2-Phospho-D-glycerate 2,3-phosphomutase | 2-Phospho-D-glycerate <-> 3-Phosphoglycerate | cytosol | 5.4.2.12 | scaffold1_size448814_361 | -
alpha-D-Glucose 6-phosphate ketol-isomerase | D-glucose-6-phosphate <-> beta-D-Glucose 6-phosphate | cytosol | 5.3.1.9 | scaffold1_size448814_269 or scaffold8_size144476_58 | -
3-(3,5-Diiodo-4-hydroxyphenyl)lactate:NAD+ oxidoreductase | NAD + 3-(3,5-Diiodo-4-hydroxyphenyl)lactate <-> H+ + NADH + 3,5-Diiodo-4-hydroxyphenylpyruvate | cytosol | 1.1.1.37 | - | -
3-Phospho-D-erythronate hydro-lyase | 3-Phospho-D-erythronate <-> H2O + Phosphoenol-4-deoxy-3-tetrulosonate | cytosol | 4.2.1.11 | scaffold5_size311984_173 | -
alpha-D-Glucose 6-phosphate ketol-isomerase | 6-O-phosphonato-alpha-D-glucopyranose <-> 6-O-phosphonato-beta-D-fructofuranose | cytosol | 5.3.1.9 | scaffold1_size448814_269 or scaffold8_size144476_58 | -
beta-D-Fructose 1,6-bisphosphate 1-phosphohydrolase | H2O + 1,6-di-O-phosphonato-beta-D-fructofuranose -> Phosphate + 6-O-phosphonato-beta-D-fructofuranose | cytosol | 3.1.3.11 | scaffold7_size177181_73 | -
Fructose-bisphosphatase | H2O + 1,6-di-O-phosphonato-beta-D-fructofuranose -> Phosphate + D-fructose-6-phosphate | cytosol | 3.1.3.11 | scaffold7_size177181_73 | -